Cardiolipin Biosynthesis CL(a-13:0/i-12:0/i-20:0/i-17:0) (SMP0045519, PW046425)

Organism: Homo sapiens
Category: Metabolite Pathway / Disease

Summary
Cardiolipin (CL) is an important component of the inner mitochondrial membrane where it constitutes about 20% of the total lipid composition. It is essential for the optimal function of numerous enzymes that are involved in mitochondrial energy metabolism. (Wikipedia) Cardiolipin biosynthesis occurs mainly in the mitochondria, but there also exists an alternative synthesis route for CDP-diacylglycerol that takes place in the endoplasmic reticulum. This second route may supplement this pathway. All membrane-localized enzymes are coloured dark green in the image. First, dihydroxyacetone phosphate (or glycerone phosphate) from glycolysis is used by the cytosolic enzyme glycerol-3-phosphate dehydrogenase [NAD(+)] to synthesize sn-glycerol 3-phosphate. Second, the mitochondrial outer membrane enzyme glycerol-3-phosphate acyltransferase esterifies an acyl-group to the sn-1 position of sn-glycerol 3-phosphate to form 1-acyl-sn-glycerol 3-phosphate (lysophosphatidic acid or LPA). Third, the enzyme 1-acyl-sn-glycerol-3-phosphate acyltransferase converts LPA into phosphatidic acid (PA or 1,2-diacyl-sn-glycerol 3-phosphate) by esterifying an acyl-group to the sn-2 position of the glycerol backbone. PA is then transferred to the inner mitochondrial membrane to continue cardiolipin synthesis. Fourth, magnesium-dependent phosphatidate cytidylyltransferase catalyzes the conversion of PA into CDP-diacylglycerol. Fifth, CDP-diacylglycerol--glycerol-3-phosphate 3-phosphatidyltransferase synthesizes phosphatidylglycerophosphate (PGP). Sixth, phosphatidylglycerophosphatase and protein-tyrosine phosphatase dephosphorylates PGP to form phosphatidylglycerol (PG). Last, cardiolipin synthase catalyzes the synthesis of cardiolipin by transferring a phosphatidyl group from a second CDP-diacylglycerol to PG. It requires a divalent metal cation cofactor. Newly synthesized cardiolipins undergo remodeling, a process carried out by the enzyme tafazzin. A mutated tafazzin gene disrupts this post-synthetic remodeling and causes Barth syndrome (BTHS), an X-linked human disease (PMID: 16973164). BTHS patients seem to lack acyl specificity and consequently, many potential cardiolipin species can exist (PMID: 16226238).

Proteins
Phosphatidate cytidylyltransferase 2 (CDS2, O95674); Cardiolipin synthase (CRLS1, Q9UJA2); CDP-diacylglycerol--glycerol-3-phosphate 3-phosphatidyltransferase, mitochondrial (PGS1, Q32NB8); Glycerol-3-phosphate acyltransferase 1, mitochondrial (GPAM, Q9HCL2); Glycerol-3-phosphate dehydrogenase [NAD(+)], cytoplasmic (GPD1, P21695); Phosphatidylglycerophosphatase and protein-tyrosine phosphatase 1 (PTPMT1, Q8WUK0); 1-acyl-sn-glycerol-3-phosphate acyltransferase epsilon (AGPAT5, Q9NUQ2)

Metabolites
Anteisotridecanoyl-CoA; CDP-DG(a-13:0/i-12:0); CDP-DG(i-20:0/i-17:0); CL(a-13:0/i-12:0/i-20:0/i-17:0); Coenzyme A; Cytidine monophosphate; Cytidine triphosphate; Dihydroxyacetone phosphate; Glycerol 3-phosphate; Hydrogen Ion; Isododecanoyl-CoA; LPA(a-13:0/0:0); NAD; NADH; PA(a-13:0/i-12:0); PG(a-13:0/i-12:0); PGP(a-13:0/i-12:0); Phosphate; Pyrophosphate; Water

Steps
1. NADH + Dihydroxyacetone phosphate + Hydrogen Ion => NAD + Glycerol 3-phosphate; enzyme: Glycerol-3-phosphate dehydrogenase [NAD(+)], cytoplasmic (GPD1)
2. Anteisotridecanoyl-CoA + Glycerol 3-phosphate => Coenzyme A + LPA(a-13:0/0:0); enzyme: Glycerol-3-phosphate acyltransferase 1, mitochondrial (GPAM)
3. Isododecanoyl-CoA + LPA(a-13:0/0:0) => Coenzyme A + PA(a-13:0/i-12:0); enzyme: 1-acyl-sn-glycerol-3-phosphate acyltransferase epsilon (AGPAT5)
4. PA(a-13:0/i-12:0) + Cytidine triphosphate => CDP-DG(a-13:0/i-12:0) + Pyrophosphate; enzyme: Phosphatidate cytidylyltransferase 2 (CDS2); EC 2.7.7.41
5. CDP-DG(a-13:0/i-12:0) + Glycerol 3-phosphate => Cytidine monophosphate + PGP(a-13:0/i-12:0); enzyme: CDP-diacylglycerol--glycerol-3-phosphate 3-phosphatidyltransferase, mitochondrial (PGS1); EC 2.7.8.5
6. Water + PGP(a-13:0/i-12:0) => PG(a-13:0/i-12:0) + Phosphate; enzyme: Phosphatidylglycerophosphatase and protein-tyrosine phosphatase 1 (PTPMT1)
7. CDP-DG(i-20:0/i-17:0) + PG(a-13:0/i-12:0) => Cytidine monophosphate + CL(a-13:0/i-12:0/i-20:0/i-17:0); enzyme: Cardiolipin synthase (CRLS1)

Linked pathways
Glycolysis via Dihydroxyacetone phosphate

References
PMID 16678169, PMID 21173190, PMID 22409430, PMID 18238778, PMID 16460752, PMID 24549054, PMID 7772607, PMID 14702039, PMID 17974005